Cardiolipin Biosynthesis CL(20:2(11Z,14Z)/16:1(9Z)/22:6(4Z,7Z,10Z,13Z,16Z,19Z)/16:0) (SMP0236182, PW237928)

Organism: Homo sapiens
Category: Metabolite Pathway / Metabolic

Summary:
Cardiolipin (CL) is an important component of the inner mitochondrial membrane where it constitutes about 20% of the total lipid composition. It is essential for the optimal function of numerous enzymes that are involved in mitochondrial energy metabolism (Wikipedia). Cardiolipin biosynthesis occurs mainly in the mitochondria, but there also exists an alternative synthesis route for CDP-diacylglycerol that takes place in the endoplasmic reticulum. This second route may supplement this pathway. All membrane-localized enzymes are coloured dark green in the image. First, dihydroxyacetone phosphate (or glycerone phosphate) from glycolysis is used by the cytosolic enzyme glycerol-3-phosphate dehydrogenase [NAD(+)] to synthesize sn-glycerol 3-phosphate. Second, the mitochondrial outer membrane enzyme glycerol-3-phosphate acyltransferase esterifies an acyl-group to the sn-1 position of sn-glycerol 3-phosphate to form 1-acyl-sn-glycerol 3-phosphate (lysophosphatidic acid or LPA). Third, the enzyme 1-acyl-sn-glycerol-3-phosphate acyltransferase converts LPA into phosphatidic acid (PA or 1,2-diacyl-sn-glycerol 3-phosphate) by esterifying an acyl-group to the sn-2 position of the glycerol backbone. PA is then transferred to the inner mitochondrial membrane to continue cardiolipin synthesis. Fourth, magnesium-dependent phosphatidate cytidylyltransferase catalyzes the conversion of PA into CDP-diacylglycerol. Fifth, CDP-diacylglycerol--glycerol-3-phosphate 3-phosphatidyltransferase synthesizes phosphatidylglycerophosphate (PGP). Sixth, phosphatidylglycerophosphatase and protein-tyrosine phosphatase dephosphorylates PGP to form phosphatidylglycerol (PG). Last, cardiolipin synthase catalyzes the synthesis of cardiolipin by transferring a phosphatidyl group from a second CDP-diacylglycerol to PG. It requires a divalent metal cation cofactor.

Reactions among these elements:
1. Dihydroxyacetone phosphate + NADH => Glycerol 3-phosphate + NAD; catalyst: Glycerol-3-phosphate dehydrogenase [NAD(+)], cytoplasmic (GPD1)
2. Eicosadienoyl-CoA + Glycerol 3-phosphate => Coenzyme A + LysoPA(20:2(11Z,14Z)/0:0); catalyst: Glycerol-3-phosphate acyltransferase (GPAM)

Proteins:
Glycerol-3-phosphate dehydrogenase [NAD(+)], cytoplasmic (GPD1, P21695); 1-Acyl-sn-glycerol-3-phosphate acyltransferase epsilon (AGPAT5, Q9NUQ2); Phosphatidate cytidylyltransferase 2 (CDS2, O95674); CDP-diacylglycerol--glycerol-3-phosphate 3-phosphatidyltransferase, mitochondrial (PGS1, Q32NB8); Phosphatidylglycerophosphatase and protein-tyrosine phosphatase 1 (PTPMT1, Q8WUK0); Cardiolipin synthase (CRLS1, Q9UJA2); Glycerol-3-phosphate acyltransferase

Genes in the diagram:
GPAM

Metabolites:
CDP-DG(22:6(4Z,7Z,10Z,13Z,16Z,19Z)/16:0); Coenzyme A; Cytidine monophosphate; Cytidine triphosphate; Dihydroxyacetone phosphate; Eicosadienoyl-CoA; Glycerol 3-phosphate; Hydrogen Ion; LysoPA(20:2(11Z,14Z)/0:0); NAD; NADH; PA(20:2(11Z,14Z)/16:1(9Z)); Palmitoleyl-CoA; PG(16:0/16:0); Phosphate; Pyrophosphate; Water

References:
PMID 16678169, PMID 21173190, PMID 22409430, PMID 18238778, PMID 16460752, PMID 24549054, PMID 7772607, PMID 14702039, PMID 17974005